Organism: Escherichia coli O6:H1 (strain CFT073 / ATCC 700928 / UPEC)
Category: Metabolite Pathway / Metabolic

Summary:
Phospholipids are membrane components in E. coli. The major phospholipids of E. coli are phosphatidylethanolamine, phosphatidylglycerol, and cardiolipin. All phospholipids contain sn-glycerol-3-phosphate esterified with fatty acids at the sn-1 and sn-2 positions. The reaction starts from a glycerone phosphate (dihydroxyacetone phosphate) produced in glycolysis. The glycerone phosphate is transformed into an sn-glycerol 3-phosphate (glycerol 3 phosphate) by NADPH-driven glycerol-3-phosphate dehydrogenase. sn-Glycerol 3-phosphate is transformed to a 1-acyl-sn-glycerol 3-phosphate (lysophosphatidic acid). This can be achieved by an sn-glycerol-3-phosphate acyltransferase that interacts either with a long-chain acyl-CoA or with an acyl-[acp]. The 1-acyl-sn-glycerol 3-phosphate is transformed into a 1,2-diacyl-sn-glycerol 3-phosphate (phosphatidic acid) through a 1-acylglycerol-3-phosphate O-acyltransferase. This compound is then converted into a CPD-diacylglycerol through a CTP phosphatidate cytididyltransferase. CPD-diacylglycerol can be transformed either into an L-1-phosphatidylserine or an L-1-phosphatidylglycerol-phosphate through a phosphatidylserine synthase or a phosphatidylglycerophosphate synthase, respectively. The L-1-phosphatidylserine transforms into L-1-phosphatidylethanolamine through a phosphatidylserine decarboxylase. On the other hand, L-1-phosphatidylglycerol-phosphate gets transformed into an L-1-phosphatidyl-glycerol through a phosphatidylglycerophosphatase. These 2 products combine to produce a cardiolipin and an ethanolamine. The L-1 phosphatidyl-glycerol can also interact with cardiolipin synthase resulting in a glycerol and a cardiolipin.

References:
PMID 8041620, PMID 9278503, PMID 16738553, PMID 10074094, PMID 6251087, PMID 6997313, PMID 1557036, PMID 2995358, PMID 2002065, PMID 9205837, PMID 3042771, PMID 7610040, PMID 3003065, PMID 8195097, PMID 9097040, PMID 2846511, PMID 8940025

Pathway: Phospholipid Biosynthesis CL(14:0/16:0/14:0/14:0) (SMP0593307)